Cardiolipin Biosynthesis CL(10:0/14:1(9Z)/23:1(9Z)/23:1(9Z)) (SMP0003944, PW004742)

Organism: Saccharomyces cerevisiae
Category: Metabolite Pathway / Metabolic

Description
The biosynthesis of cardiolipin (CL) begins in the endoplasmic reticulum. Glycerone phosphate interacts with an NADPH resulting in the release of NADP and glycerol 3-phosphate. Glycerol 3-phosphate reacts with glycerol-3-phosphate O-acyltransferase resulting in the release of 1-acyl-sn-glycerol 3-phosphate (lysophosphatidic acid or LysoPA). The resulting compound reacts with an acyl-CoA via lysophosphatidate acyltransferase, resulting in the release of a phosphatidic acid (PA or 1,2-diacyl-sn-glycerol 3-phosphate). Phosphatidic acid is transported to the mitochondrial outer membrane. Once in, it gets transported into the mitochondrial inner membrane. The phosphatidic acid reacts with cytidine triphosphate through a phosphatidate cytidyltransferase resulting in the release of a CDP-diacylglycerol (CDP-DG). The resulting compound reacts with a glycerol 3-phosphate through a CDP-diacylglycerol-glycerol-3-phosphate 3-phosphatidyltransferase resulting in the release of cytidine monophosphate and phosphatidylglycerophosphate (PGP). PGP reacts with phosphatidylglycerophosphatase GEP4 resulting in the release of phosphatidylglycerol (PG). PG reacts with a CDP-DG through a cardiolipin synthase resulting in the release of CL and cytidine monophosphate. Cardiolipin remodelling begins with the removal of an acyl chain to form 1-monolysocardiolipin (1-MLCL) via the lipase Cld1p. This is followed by the enzyme Taz1p transferring an acyl chain from a phospholipid (e.g. phosphatidylcholine) to reform cardiolipin.

Reactions and transport
1. Hydrogen Ion + Glycerone phosphate + NADPH => NADP + Glycerol 3-phosphate
2. (2E)-Hexadecenoyl-CoA + Glycerol 3-phosphate => Coenzyme A + 1-palmitoylglycerol 3-phosphate; catalysed by Glycerol-3-phosphate O-acyltransferase (GPT2, SCT1)
3. Palmityl-CoA + 1-palmitoylglycerol 3-phosphate => Coenzyme A + PA(10:0/14:1(9Z)); catalysed by oleoyl-CoA: lysophosphatidate acyltransferase (LOA1, ALE1, TGL4, SLC1, TGL5)
4. Transport: PA(10:0/14:1(9Z)) [Endoplasmic Reticulum] => PA(10:0/14:1(9Z)) [Mitochondrial Outer Membrane]; transporter: ERMES COMPLEX (MMM1, MDM12, MDM10, MDM34)
5. Transport: PA(10:0/14:1(9Z)) [Mitochondrial Outer Membrane] => PA(10:0/14:1(9Z)) [Inner Membrane]; transporter: Ups1/Mdm35p heterodimer (UPS1, MDM35)
6. Cytidine triphosphate + PA(10:0/14:1(9Z)) + Hydrogen Ion => CDP-DG(10:0/14:1(9Z)) + Pyrophosphate; catalysed by Phosphatidate cytidylyltransferase (CDS1, TAM41); EC 2.7.7.41
7. CDP-DG(10:0/14:1(9Z)) + Glycerol 3-phosphate => Cytidine monophosphate + PGP(16:0/16:0) + Hydrogen Ion; catalysed by CDP-diacylglycerol--glycerol-3-phosphate 3-phosphatidyltransferase (PGS1); EC 2.7.8.5
8. Water + PGP(16:0/16:0) => PG(16:0/16:0) + Phosphate; catalysed by Phosphatidylglycerophosphatase GEP4, mitochondrial (GEP4); EC 3.1.3.27
9. PG(16:0/16:0) + CDP-DG(23:1(9Z)/23:1(9Z)) => Cytidine monophosphate + Hydrogen Ion + CL(10:0/14:1(9Z)/23:1(9Z)/23:1(9Z)); catalysed by Cardiolipin synthase (CMP-forming) (CRD1); EC 2.7.8.41
10. CL(10:0/14:1(9Z)/23:1(9Z)/23:1(9Z)) => CL(10:0/14:1(9Z)/23:1(9Z)/23:1(9Z)) (the change is not specified)
11. CL(10:0/14:1(9Z)/23:1(9Z)/23:1(9Z)) => 1-MLCL(0:0/16:0/16:0/16:0); catalysed by lipase Cldp1 (CENPK1137D_3078)
12. 1-MLCL(0:0/16:0/16:0/16:0) => 2-MLCL(16:0/16:0/16:0/0:0)
13. 2-MLCL(16:0/16:0/16:0/0:0) => 2-MLCL(16:0/16:0/16:0/0:0) (the change is not specified)
14. 2-MLCL(16:0/16:0/16:0/0:0) => CL(10:0/14:1(9Z)/23:1(9Z)/23:1(9Z)); catalysed by transacylase Taz1p (CENPK1137D_1833)

Proteins
Glycerol-3-phosphate O-acyltransferase 2 (GPT2, P36148); Glycerol-3-phosphate O-acyltransferase 1 (SCT1, P32784); acyl-CoA:lyso-phospholipid acyltransferase (ALE1, Q08548); Probable 1-acyl-sn-glycerol-3-phosphate acyltransferase (SLC1, P33333); Lipase 4 (TGL4, P36165); Lysophosphatidic acid:oleoyl-CoA acyltransferase 1 (LOA1, Q06508); Lipase 5 (TGL5, Q12043); CDP-diacylglycerol--glycerol-3-phosphate 3-phosphatidyltransferase (PGS1, P25578); Phosphatidate cytidylyltransferase, mitochondrial (TAM41, P53230); Phosphatidylglycerophosphatase GEP4, mitochondrial (GEP4, P38812); Protein UPS1, mitochondrial (UPS1, Q05776); Mitochondrial distribution and morphology protein 34 (MDM34, P53083); Phosphatidate cytidylyltransferase (CDS1, P38221); Mitochondrial distribution and morphology protein 35 (MDM35, O60200); Maintenance of mitochondrial morphology protein 1 (MMM1, P41800); Mitochondrial distribution and morphology protein 10 (MDM10, P18409); Mitochondrial distribution and morphology protein 12 (MDM12, Q92328); Cardiolipin synthase (CMP-forming) (CRD1, Q07560); lipase Cldp1 (CENPK1137D_3078, N1P9W4); transacylase Taz1p (CENPK1137D_1833, N1NWI7)

Metabolites
(2E)-Hexadecenoyl-CoA; 1-MLCL(0:0/16:0/16:0/16:0); 1-palmitoylglycerol 3-phosphate; 2-MLCL(16:0/16:0/16:0/0:0); CDP-DG(10:0/14:1(9Z)); CDP-DG(23:1(9Z)/23:1(9Z)); CL(10:0/14:1(9Z)/23:1(9Z)/23:1(9Z)); Coenzyme A; Cytidine monophosphate; Cytidine triphosphate; Glycerol 3-phosphate; Glycerone phosphate; Hydrogen Ion; NADP; NADPH; PA(10:0/14:1(9Z)); PG(16:0/16:0); PGP(16:0/16:0); Palmityl-CoA; Phosphate; Pyrophosphate; Water

References
PMID 8196651, PMID 7961476, PMID 15210723, PMID 7476212, PMID 8789261, PMID 9169874, PMID 11544256, PMID 8196765, PMID 24374639, PMID 7608137, PMID 1332308, PMID 8972579, PMID 8203164